Nucleotide Metabolism in an organism or community that the file does not name
Subsystem of SRR9220478.asm1 (Gibbons-Lab/2021_microbiome_course_data), a genome-scale metabolic model of an organism or community that the file does not name. It holds 50 reactions and 21 genes.
The model file names no subsystems; reactions are grouped by the subsystem or pathway that their identifiers have in BiGG, VMH, KEGG or MetaCyc, so a group may be only a fragment of its pathway.

1. Adenylate kinase (Inorganic triphosphate) (ADK2), EC 2.7.4.3
   AMP + Inorganic triphosphate ⇌ ADP + Diphosphate  (cytosol)
   Genes: k141_10_94

2. Adenylate kinase (Inorganic triphosphate) (ADK2_1)
   AMP + Inorganic triphosphate ⇌ ADP + Diphosphate  (cytosol)
   Genes: k141_10_94

3. ADPribose diphosphatase (ADPRDP_1)
   ADPribose + H2O → AMP + Alpha-D-Ribose 5-phosphate + 2 H+  (cytosol)
   Genes: k141_35_66

4. NCAIR synthetase and NCAIR mutase (AIRC4)
   5-amino-1-(5-phospho-D-ribosyl)imidazole + ATP + Bicarbonate → 5-amino-1-(5-phospho-D-ribosyl)imidazole-4-carboxylate + ADP + H+ + Phosphate  (cytosol)
   Genes: k141_34_30 and k141_34_31

5. ATP pyridoxal 5'-phosphotransferase (ATPX5P)
   ATP + Pyridoxamine → ADP + Pyridoxamine 5'-phosphate + H+  (cytosol)
   Genes: k141_41_8

6. Carbamate kinase (CBMKr2)
   ATP + CO2 + Ammonium → ADP + Carbamoyl phosphate + 2 H+  (cytosol)
   Genes: k141_40_59

7. Aspartate carbamoyltransferase (ASPCT_2)
   L-Aspartate + Carbamoyl phosphate → N-Carbamoyl-L-aspartate + H+ + Phosphate  (cytosol)
   Genes: k141_46_111

8. DTTP cytidine 5'-phosphotransferase (CDDTPP)
   Cytidine + DTTP ⇌ CMP + DTDP + H+  (cytosol)
   Genes: k141_27_79

9. NAD kinase dTTP (NADKd)
   DTTP + Nicotinamide adenine dinucleotide ⇌ DTDP + Nicotinamide adenine dinucleotide phosphate + H+  (cytosol)
   Genes: k141_16_46

10. CMP deaminase (CMPDAi), EC 3.5.4.12
   CMP + H2O + H+ → Ammonium + UMP  (cytosol)
   Genes: k141_26_22

11. CTP synthase  NH3 (CTPS1), EC 6.3.4.2
   ATP + Ammonium + UTP → ADP + CTP + 2 H+ + Phosphate  (cytosol)
   Genes: k141_8_34

12. Cytidine kinase (ATP) (CYTDK1_1)
   ATP + Cytidine → ADP + CMP + H+  (cytosol)
   Genes: k141_27_79

13. Cytidine kinase (GTP) (CYTDK2_1)
   Cytidine + GTP → CMP + GDP + H+  (cytosol)
   Genes: k141_27_79

14. Cytidylate kinase (dCMP,dGTP) (CYTK11_1)
   Cytidine + DGTP ⇌ CMP + DGDP + H+  (cytosol)
   Genes: k141_27_79

15. DATP cytidine 5'-phosphotransferase (DACTPP)
   Cytidine + DATP → CMP + DADP + H+  (cytosol)
   Genes: k141_27_79

16. Deoxyadenosine kinase (DADNK_1)
   ATP + Deoxyadenosine → ADP + DAMP + H+  (cytosol)
   Genes: k141_27_26

17. DATP uridine 5'-phosphotransferase (DAUPP)
   DATP + Uridine → DADP + UMP + H+  (cytosol)
   Genes: k141_27_79

18. DCTP cytidine 5'-phosphotransferase (DCPP)
   Cytidine + DCTP → CMP + DCDP + H+  (cytosol)
   Genes: k141_27_79

19. ATP deoxyguanosine 5'-phosphotransferase (DGNSK_1)
   ATP + Deoxyguanosine → ADP + DGMP + H+  (cytosol)
   Genes: k141_27_26

20. DGTP uridine 5'-phosphotransferase (DGUPP)
   DGTP + Uridine → DGDP + UMP + H+  (cytosol)
   Genes: k141_27_79

21. Dihydoorotic acid dehydrogenase NAD (DHORD6)
   (S)-Dihydroorotate + Nicotinamide adenine dinucleotide → H+ + Nicotinamide adenine dinucleotide - reduced + Orotate  (cytosol)
   Genes: k141_46_106 and k141_46_107

22. Deoxyribokinase (DRBK_1)
   ATP + Deoxyribose → 2-Deoxy-D-ribose 5-phosphate + ADP + H+  (cytosol)
   Genes: k141_37_148

23. DTTP uridine 5'-phosphotransferase (DTUPP)
   DTTP + Uridine → DTDP + UMP + H+  (cytosol)
   Genes: k141_27_79

24. DUTP cytidine 5'-phosphotransferase (DUCYTP)
   Cytidine + DUTP → CMP + DUDP + H+  (cytosol)
   Genes: k141_27_79

25. Deoxyuridine phosphorylase (DURIPP_1)
   Deoxyuridine + Phosphate ⇌ 2-Deoxy-D-ribose 1-phosphate + Uracil  (cytosol)
   Genes: k141_10_132 or k141_10_141

26. Purine-nucleoside phosphorylase (Deoxyadenosine) (PUNP2_1)
   Deoxyadenosine + Phosphate ⇌ 2-Deoxy-D-ribose 1-phosphate + Adenine  (cytosol)
   Genes: k141_10_132

27. Purine-nucleoside phosphorylase (Deoxyguanosine) (PUNP4_1)
   Deoxyguanosine + Phosphate ⇌ 2-Deoxy-D-ribose 1-phosphate + Guanine  (cytosol)
   Genes: k141_10_132

28. Purine-nucleoside phosphorylase (Deoxyinosine) (PUNP6_1)
   Deoxyinosine + Phosphate ⇌ 2-Deoxy-D-ribose 1-phosphate + Hypoxanthine  (cytosol)
   Genes: k141_10_132

29. Purine-nucleoside phosphorylase (Inosine) (PUNP5_1)
   Inosine + Phosphate ⇌ Hypoxanthine + Alpha-D-Ribose 1-phosphate  (cytosol)
   Genes: k141_10_132

30. Purine-nucleoside phosphorylase (Adenosine) (PUNP1_1)
   Adenosine + Phosphate ⇌ Adenine + Alpha-D-Ribose 1-phosphate  (cytosol)
   Genes: k141_10_132

31. Purine-nucleoside phosphorylase (Xanthosine) (PUNP7_1)
   Phosphate + Xanthosine ⇌ Alpha-D-Ribose 1-phosphate + Xanthine  (cytosol)
   Genes: k141_10_132

32. Pyrimidine-nucleoside phosphorylase (cytosine) (PYNP1_1)
   Cytidine + Phosphate ⇌ Cytosine + Alpha-D-Ribose 1-phosphate  (cytosol)
   Genes: k141_10_141

33. DUTP uridine 5'-phosphotransferase (DUUPP)
   DUTP + Uridine → DUDP + UMP + H+  (cytosol)
   Genes: k141_27_79

34. Glutamyl-tRNA synthetase (GLUTRS_3)
   ATP + L-Glutamate + TRNA (Glu) → AMP + L-Glutamyl-tRNA(Glu) + Diphosphate  (cytosol)
   Genes: k141_19_71

35. 5-Methylcytosine aminohydrolase (MCSNAH), EC 3.5.4.1
   5-Methylcytosine + H2O + H+ → Ammonium + Thymine  (cytosol)
   Genes: k141_36_98

36. Nucleoside triphosphate pyrophosphorylase (ditp) (NTPP10_1)
   DITP(4-) + H2O → DIMP C10H12N4O7P + Diphosphate + H+  (cytosol)
   Genes: k141_46_173

37. Nucleoside triphosphate pyrophosphorylase (xtp) (NTPP11_1)
   H2O + XTP → Diphosphate + Xanthosine 5'-phosphate + H+  (cytosol)
   Genes: k141_46_173

38. Nucleoside triphosphate pyrophosphorylase (dgtp) (NTPP1_1)
   DGTP + H2O → DGMP + Diphosphate + H+  (cytosol)
   Genes: k141_46_173

39. Nucleoside triphosphate pyrophosphorylase (gtp) (NTPP2_1)
   GTP + H2O → GMP + Diphosphate + H+  (cytosol)
   Genes: k141_46_173

40. Nucleoside triphosphate pyrophosphorylase (utp) (NTPP8_1)
   H2O + UTP → Diphosphate + UMP + H+  (cytosol)
   Genes: k141_46_173

41. Nucleoside triphosphate pyrophosphorylase (itp) (NTPP9_1)
   H2O + ITP → IMP + Diphosphate + H+  (cytosol)
   Genes: k141_46_173

42. Purine-nucleoside phosphorylase (Guanosine) (PUNP3_1)
   Guanosine + Phosphate → Guanine + Alpha-D-Ribose 1-phosphate  (cytosol)
   Genes: k141_10_132

43. Pyrimidine-nucleoside phosphorylase (uracil) (PYNP2r_1)
   Phosphate + Uridine → Alpha-D-Ribose 1-phosphate + Uracil  (cytosol)
   Genes: k141_10_141

44. UTP cytidine 5'-phosphotransferase (UCPP)
   Cytidine + UTP → CMP + UDP + H+  (cytosol)
   Genes: k141_27_79

45. DCTP uridine 5'-phosphotransferase (UDCTPP)
   DCTP + Uridine → DCDP + UMP + H+  (cytosol)
   Genes: k141_27_79

46. UTP uridine 5'-phosphotransferase (UDUPP)
   Uridine + UTP → UDP + UMP + H+  (cytosol)
   Genes: k141_27_79

47. Uridine kinase (ATP:Uridine) (URIK1_1)
   ATP + Uridine → ADP + UMP + H+  (cytosol)
   Genes: k141_27_79

48. Uridine kinase (GTP:Uridine) (URIK2_1)
   GTP + Uridine → GDP + UMP + H+  (cytosol)
   Genes: k141_27_79

49. Uridine kinase (ITP:Uridine) (URIK3_1)
   ITP + Uridine → IDP + UMP + H+  (cytosol)
   Genes: k141_27_79

50. ITP cytidine 5'-phosphotransferase (UUPP)
   Cytidine + ITP → CMP + IDP + H+  (cytosol)
   Genes: k141_41_82

Genes: k141_10_94, k141_35_66, k141_34_30, k141_34_31, k141_46_111, k141_41_8, k141_40_59, k141_27_79, k141_26_22, k141_8_34, k141_27_26, k141_46_106, k141_46_107, k141_37_148, k141_10_132, k141_10_141, k141_19_71, k141_36_98, k141_16_46, k141_46_173, k141_41_82